One subsystem of ecoli_k12-draft (kshitijtandon/fisabio-gapseq-workshop), a genome-scale metabolic model of an organism or community that the file does not name: 4 reactions and 2 genes.

reaction | equation | compartment | EC | gene rule | PMID
UDP-N-acetyl-D-glucosamine 2-epimerase | H2O + UDP-N-acetylglucosamine -> UDP + N-Acetyl-D-mannosamine | cytosol | 5.1.3.14 | YP_026253.1 | -
UDP-N-acetyl-D-glucosamine 2-epimerase | UDP-N-acetylglucosamine <-> UDP-N-acetyl-D-mannosamine | cytosol | 5.1.3.14 | YP_026253.1 | -
N-acetyl-D-mannosamine N-acetylmannosaminohydrolase | H2O + UDP-N-acetyl-D-mannosamine -> UDP + N-Acetyl-D-mannosamine | cytosol | 5.1.3.14 | YP_026253.1 | -
UDP-N-acetyl-D-glucosamine:undecaprenyl-phosphate N-acetyl-D-glucosamine phosphotransferase | UDP-N-acetylglucosamine + Undecaprenylphosphate <-> UMP + Undecaprenyl diphospho N-acetyl-glucosamine | cytosol | 2.7.8.33 | NP_418231.1 | -

Genes: YP_026253.1, NP_418231.1

Subsystem: Escherichia coli serotype O:1B/Salmonella enterica serotype O:42 O antigen biosynthesis